Cardiolipin Biosynthesis CL(18:4(6Z,9Z,12Z,15Z)/16:1(9Z)/20:3(11Z,14Z,17Z)/20:4(5Z,8Z,11Z,14Z)) (SMP0219360)

Organism: Homo sapiens
Category: Metabolic

Description:
Cardiolipin (CL) is an important component of the inner mitochondrial membrane where it constitutes about 20% of the total lipid composition. It is essential for the optimal function of numerous enzymes that are involved in mitochondrial energy metabolism (Wikipedia). Cardiolipin biosynthesis occurs mainly in the mitochondria, but there also exists an alternative synthesis route for CDP-diacylglycerol that takes place in the endoplasmic reticulum. This second route may supplement this pathway. All membrane-localized enzymes are coloured dark green in the image. First, dihydroxyacetone phosphate (or glycerone phosphate) from glycolysis is used by the cytosolic enzyme glycerol-3-phosphate dehydrogenase [NAD(+)] to synthesize sn-glycerol 3-phosphate. Second, the mitochondrial outer membrane enzyme glycerol-3-phosphate acyltransferase esterifies an acyl-group to the sn-1 position of sn-glycerol 3-phosphate to form 1-acyl-sn-glycerol 3-phosphate (lysophosphatidic acid or LPA). Third, the enzyme 1-acyl-sn-glycerol-3-phosphate acyltransferase converts LPA into phosphatidic acid (PA or 1,2-diacyl-sn-glycerol 3-phosphate) by esterifying an acyl-group to the sn-2 position of the glycerol backbone. PA is then transferred to the inner mitochondrial membrane to continue cardiolipin synthesis. Fourth, magnesium-dependent phosphatidate cytidylyltransferase catalyzes the conversion of PA into CDP-diacylglycerol. Fifth, CDP-diacylglycerol--glycerol-3-phosphate 3-phosphatidyltransferase synthesizes phosphatidylglycerophosphate (PGP). Sixth, phosphatidylglycerophosphatase and protein-tyrosine phosphatase dephosphorylates PGP to form phosphatidylglycerol (PG). Last, cardiolipin synthase catalyzes the synthesis of cardiolipin by transferring a phosphatidyl group from a second CDP-diacylglycerol to PG. It requires a divalent metal cation cofactor.

Reactions among these elements:
1. Dihydroxyacetone phosphate + NADH => Glycerol 3-phosphate + NAD; enzyme: Glycerol-3-phosphate dehydrogenase [NAD(+)], cytoplasmic (GPD1)
2. Stearidonoyl-CoA + Glycerol 3-phosphate => Coenzyme A + LysoPA(18:4(6Z,9Z,12Z,15Z)/0:0); enzyme: Glycerol-3-phosphate acyltransferase (GPAM)

Proteins:
Glycerol-3-phosphate dehydrogenase [NAD(+)], cytoplasmic (GPD1, P21695); 1-Acyl-sn-glycerol-3-phosphate acyltransferase epsilon (AGPAT5, Q9NUQ2); Phosphatidate cytidylyltransferase 2 (CDS2, O95674); CDP-diacylglycerol--glycerol-3-phosphate 3-phosphatidyltransferase, mitochondrial (PGS1, Q32NB8); Phosphatidylglycerophosphatase and protein-tyrosine phosphatase 1 (PTPMT1, Q8WUK0); Cardiolipin synthase (CRLS1, Q9UJA2); Glycerol-3-phosphate acyltransferase

Genes in the diagram:
GPAM

Metabolites:
Coenzyme A; Cytidine monophosphate; Cytidine triphosphate; Dihydroxyacetone phosphate; Glycerol 3-phosphate; Hydrogen Ion; LysoPA(18:4(6Z,9Z,12Z,15Z)/0:0); NAD; NADH; PA(18:4(6Z,9Z,12Z,15Z)/16:1(9Z)); Palmitoleyl-CoA; PG(16:0/16:0); Phosphate; Pyrophosphate; Stearidonoyl-CoA; Water

References:
PMID 16678169, PMID 21173190, PMID 22409430, PMID 18238778, PMID 16460752, PMID 24549054, PMID 7772607, PMID 14702039, PMID 17974005